Two-component system - Sphingobium sp. YG1
KEGG pathway spyg02020
Organism: Sphingobium sp. YG1 (Prokaryotes > Bacteria > Alphaproteobacteria > Sphingobium)
Genes are placed on KEGG's reference pathway by orthology. The organism may not use every step.
Class: Environmental Information Processing > Signal transduction

Two-component signal transduction systems enable bacteria to sense, respond, and adapt to changes in their environment or in their intracellular state. Each two-component system consists of a sensor protein-histidine kinase (HK) and a response regulator (RR). In the prototypical two-component pathway, the sensor HK phosphorylates its own conserved His residue in response to a signal(s) in the environment. Subsequently, the phosphoryl group of HK is transferred onto a specific Asp residue on the RR. The activated RR can then effect changes in cellular physiology, often by regulating gene expression. Two-component pathways thus often enable cells to sense and respond to stimuli by inducing changes in transcription.

Interactions and regulation (reference wiring, genes placed by orthology):
* Key: -> activation, -| inhibition, => induced expression, =| repressed expression, --- binding, -+- dissociation, ..> indirect effect, -/- lost interaction, ... state change.
* Orthophosphate is linked to YGS_C1P0221 [phoR] (relation type not given)
* Potassium cation -> YGS_C1P1640 [kdpD]
* Nitrogen is linked to YGS_C1P1151 [glnL] and YGS_C1P1149 [ntrY] (relation type not given)
* Succinate/(S)-Malate/L-Aspartate is linked to YGS_C1P0851 [dctB] (relation type not given)
* the complex of YGS_C1P0270 [cheA] + YGS_C1P0279 [mcp]/YGS_C1P2972 [mcp] -> YGS_C1P0273 [cheB]/YGS_C2P0947 [cheB] (phosphorylation)
* YGS_C1P0273 [cheB]/YGS_C2P0947 [cheB] -| YGS_C1P0279 [mcp]/YGS_C1P2972 [mcp] (demethylation)
* YGS_C1P0274 [cheR]/YGS_C2P0946 [cheR] -> YGS_C1P0279 [mcp]/YGS_C1P2972 [mcp] (methylation)
* Oxygen is linked to YGS_C2P0769 [fixL] (relation type not given)

Genes:
* YGS_C2P0772: cytochrome c oxidase cbb3-type subunit I [K00404; EC 7.1.1.9]
* YGS_C1P3204: ubiquinol-cytochrome c reductase iron-sulfur subunit [K00411; EC 7.1.1.8]
* YGS_C2P0545: cytochrome d ubiquinol oxidase subunit I [K00425; EC 7.1.1.7]
* YGS_C2P0546: cytochrome d ubiquinol oxidase subunit II [K00426; EC 7.1.1.7]
* YGS_C1P0274: chemotaxis protein methyltransferase CheR [K00575; EC 2.1.1.80]
* YGS_C2P0946: chemotaxis protein methyltransferase CheR [K00575; EC 2.1.1.80]
* YGS_C1P0426: acetyl-CoA C-acetyltransferase [K00626; EC 2.3.1.9]
* YGS_C1P1101: acetyl-CoA C-acetyltransferase [K00626; EC 2.3.1.9]
* YGS_C1P1322: acetyl-CoA C-acetyltransferase [K00626; EC 2.3.1.9]
* YGS_C2P1011: acetyl-CoA C-acetyltransferase [K00626; EC 2.3.1.9]
* YGS_C1P2561: [protein-PII] uridylyltransferase [K00990; EC 2.7.7.59]
* YGS_C2P1131: alkaline phosphatase [K01077; EC 3.1.3.1]
* YGS_C1P1003: alkaline phosphatase D [K01113; EC 3.1.3.1]
* YGS_C2P1132: alkaline phosphatase D [K01113; EC 3.1.3.1]
* YGS_C2P1215: alkaline phosphatase D [K01113; EC 3.1.3.1]
* YGS_C2P1343: alkaline phosphatase D [K01113; EC 3.1.3.1]
* YGS_C2P1349: alkaline phosphatase D [K01113; EC 3.1.3.1]
* YGS_C1P0669: glutaminase [K01425; EC 3.5.1.2]
* YGS_C1P1642: K+-transporting ATPase ATPase B chain [K01547; EC 7.2.2.6]
* YGS_C2P1138: citrate lyase subunit beta\/citryl-CoA lyase [K01644; EC 4.1.3.34]
* YGS_C1P0900: UDP-N-acetylglucosamine 2-epimerase (non-hydrolysing) [K01791; EC 5.1.3.14]
* YGS_C1P0991: glutamine synthetase [K01915; EC 6.3.1.2]
* YGS_C1P0478: polysaccharide biosynthesis/export protein [K01991]
* YGS_C1P0903: polysaccharide biosynthesis/export protein [K01991]
* YGS_C2P0358: polysaccharide biosynthesis/export protein [K01991]
* YGS_C4P0016: polysaccharide biosynthesis/export protein [K01991]
* YGS_C1P0220: phosphate transport system substrate-binding protein [K02040]
* YGS_C1P1790: cytochrome c oxidase assembly protein subunit 15 [K02259; EC 1.17.99.9]
* YGS_C1P0303: pilus assembly protein CpaC [K02280]
* YGS_C1P0301: pilus assembly protein CpaE [K02282]
* YGS_C1P0131: pilus assembly protein CpaF [K02283; EC 7.4.2.8]
* YGS_C1P3168: RNA polymerase sigma factor for flagellar operon FliA [K02405]
* YGS_C1P0902: UDP-N-acetyl-D-mannosaminuronic acid dehydrogenase [K02472; EC 1.1.1.336]
* YGS_C1P3149: chemotaxis protein MotA [K02556]
* YGS_C1P3161: chemotaxis protein MotA [K02556]
* YGS_C1P1568: pilus assembly protein Flp/PilA [K02651]
* YGS_C1P1569: pilus assembly protein Flp/PilA [K02651]
* YGS_C1P0279: methyl-accepting chemotaxis protein [K03406]
* YGS_C1P2972: methyl-accepting chemotaxis protein [K03406]
* YGS_C1P0270: two-component system, chemotaxis family, sensor kinase CheA [K03407; EC 2.7.13.3]
* YGS_C1P0273: two-component system, chemotaxis family, response regulator CheB [K03412; EC 3.1.1.61, 3.5.1.44]
* YGS_C2P0947: two-component system, chemotaxis family, response regulator CheB [K03412; EC 3.1.1.61, 3.5.1.44]
* YGS_C1P1847: serine protease Do [K04771; EC 3.4.21.107]
* YGS_C1P2857: hypothetical protein [K04771; EC 3.4.21.107]
* YGS_C2P0087: transmembrane sensor [K07165]
* YGS_C2P0279: transmembrane sensor [K07165]
* YGS_C2P1368: transmembrane sensor [K07165]
* YGS_C2P0932: fimbrial chaperone protein [K07346]
* YGS_C2P0933: outer membrane usher protein [K07347]
* YGS_C2P0934: outer membrane usher protein [K07347]
* YGS_C1P0221: two-component system, OmpR family, phosphate regulon sensor histidine kinase PhoR [K07636; EC 2.7.13.3]
* YGS_C1P1640: two-component system, OmpR family, sensor histidine kinase KdpD [K07646; EC 2.7.13.3]
* YGS_C1P1434: two-component system, OmpR family, sensor histidine kinase TctE [K07649; EC 2.7.13.3]
* YGS_C2P0996: two-component system, OmpR family, sensor histidine kinase TctE [K07649; EC 2.7.13.3]
* YGS_C1P1151: two-component system, NtrC family, nitrogen regulation sensor histidine kinase GlnL [K07708; EC 2.7.13.3]
* YGS_C2P0200: Cu(I)/Ag(I) efflux system membrane protein CusA/SilA [K07787]
* YGS_C2P0626: Cu(I)/Ag(I) efflux system membrane protein CusA/SilA [K07787]
* YGS_C2P0199: membrane fusion protein, Cu(I)/Ag(I) efflux system [K07798]
* YGS_C2P0627: membrane fusion protein, Cu(I)/Ag(I) efflux system [K07798]
* YGS_C1P0995: cytochrome c [K08738]
* YGS_C1P2787: cytochrome c [K08738]
* YGS_C1P0851: two-component system, NtrC family, C4-dicarboxylate transport sensor histidine kinase DctB [K10125; EC 2.7.13.3]
* YGS_C1P0852: aerobic C4-dicarboxylate transport protein [K11103]
* YGS_C1P3211: aerobic C4-dicarboxylate transport protein [K11103]
* YGS_C1P0105: outer membrane protein [K12340]
* YGS_C2P0718: hypothetical protein [K12340]
* YGS_C3P0082: hypothetical protein [K12340]
* YGS_C1P0300: tight adherence protein B [K12510]
* YGS_C1P0299: tight adherence protein C [K12511]
* YGS_C1P2835: two-component system, cell cycle sensor histidine kinase and response regulator CckA [K13587; EC 2.7.13.3]
* YGS_C1P3212: two-component system, cell cycle response regulator CpdR [K13589]
* YGS_C1P1149: two-component system, NtrC family, nitrogen regulation sensor histidine kinase NtrY [K13598; EC 2.7.13.3]
* YGS_C2P0435: phosphatidylglycerol lysyltransferase [K14205; EC 2.3.2.3]
* YGS_C1P0047: two-component system, OmpR family, sensor histidine kinase ChvG [K14980; EC 2.7.13.3]
* YGS_C2P0769: two-component system, LuxR family, sensor kinase FixL [K14986; EC 2.7.13.3]
* YGS_C1P0393: two-component system, sensor histidine kinase RegB [K15011; EC 2.7.13.3]
* YGS_C1P0085: methionine sulfoxide reductase heme-binding subunit [K17247]
* YGS_C1P2554: protein-tyrosine phosphatase [K25307; EC 3.1.3.48]
* YGS_C1P2785: protein-tyrosine phosphatase [K25307; EC 3.1.3.48]
* YGS_C2P0931: hypothetical protein [K27078]
* YGS_C2P0935: hypothetical protein [K27078]
* YGS_C1P1024: hypothetical protein [K27080]
